One subsystem of Lactobacillus parabuchneri strain FAM21731 (Tjmoutinho/Lactobacillus), a genome-scale metabolic model of Lentilactobacillus parabuchneri: 18 reactions and 4 genes.
The model file names no subsystems; reactions are grouped by the subsystem or pathway that their identifiers have in BiGG, VMH, KEGG or MetaCyc, so a group may be only a fragment of its pathway.

reaction | equation | compartment | EC | gene rule | PMID
Dodecanoyl-[acyl-carrier protein]:malonyl-CoA C-acyltransferase(decarboxylating, oxoacyl- and enoyl-reducing) | NADH + 2 H+ + (2E)-Dodecenoyl-[acp] → NAD + Dodecanoyl-ACP | cytosol | 1.3.1.9, 2.3.1.86 | 152331_._16_._peg_._1708 | -
dodecanoyl-[acyl-carrier-protein]:malonyl-[acyl-carrier-protein] C-acyltransferase (decarboxylating) | Dodecanoyl-ACP + Malonyl-acyl-carrierprotein- → CO2 + 3-oxotetradecanoyl-acp + ACP | cytosol | 2.3.1.179, 2.3.1.180, 2.3.1.41 | 152331_._16_._peg_._1698 and 152331_._16_._peg_._1702 | -
[Acyl-carrier-protein] acetyltransferase | CoA + H+ + hexadecanoyl-acp ⇌ Palmitoyl-CoA + ACP | cytosol | - | 152331_._16_._peg_._1700 | -
Malonyl-CoA:[acyl-carrier-protein] S-malonyltransferase | H+ + Malonyl-CoA + ACP ⇌ CoA + Malonyl-acyl-carrierprotein- | cytosol | 2.3.1.39, 2.3.1.85, 2.3.1.86 | 152331_._16_._peg_._1700 | -
butyryl-[acyl-carrier protein]:malonyl-[acyl-carrier-protein] C-acyltransferase (decarboxylating) | Butyryl-ACP + Malonyl-acyl-carrierprotein- → CO2 + 3-Oxohexanoyl-[acp] + ACP | cytosol | 2.3.1.179, 2.3.1.180, 2.3.1.41 | 152331_._16_._peg_._1698 and 152331_._16_._peg_._1702 | -
acetyl-CoA:[acyl-carrier-protein] S-acetyltransferase | Acetyl-CoA + ACP ⇌ CoA + Acetyl-ACP | cytosol | 2.3.1.179, 2.3.1.180, 2.3.1.38 | 152331_._16_._peg_._1698 and 152331_._16_._peg_._1702 | -
Acyl-[acyl-carrier-protein]:malonyl-[acyl-carrier-protein] C-acyltransferase (decarboxylating) | Malonyl-acyl-carrierprotein- + Acetyl-ACP → CO2 + Acetoacetyl-ACP + ACP | cytosol | 2.3.1.179, 2.3.1.180, 2.3.1.41 | 152331_._16_._peg_._1698 and 152331_._16_._peg_._1702 | -
hexanoyl-[acyl-carrier protein]:malonyl-[acyl-carrier-protein] C-acyltransferase (decarboxylating) | H+ + Hexanoyl-ACP + Malonyl-acyl-carrierprotein- → CO2 + 3-oxooctanoyl-acp + ACP | cytosol | 2.3.1.179, 2.3.1.180, 2.3.1.41 | 152331_._16_._peg_._1698 and 152331_._16_._peg_._1702 | -
Decanoyl-[acyl-carrier protein]:malonyl-[acyl-carrier-protein] C-acyltransferase (decarboxylating) | Decanoyl-ACP + Malonyl-acyl-carrierprotein- → CO2 + 3-oxododecanoyl-acp + ACP | cytosol | 2.3.1.179, 2.3.1.180, 2.3.1.41 | 152331_._16_._peg_._1698 and 152331_._16_._peg_._1702 | -
Tetradecanoyl-[acyl-carrier protein]:malonyl-[acyl-carrier-protein] C-acyltransferase (decarboxylating) | Myristoyl-ACP + Malonyl-acyl-carrierprotein- → CO2 + 3-oxohexadecanoyl-acp + ACP | cytosol | 2.3.1.179, 2.3.1.180, 2.3.1.41 | 152331_._16_._peg_._1698 and 152331_._16_._peg_._1702 | -
Octanoyl-[acyl-carrier protein]:malonyl-[acyl-carrier-protein] C-acyltransferase (decarboxylating) | Octanoyl-ACP + Malonyl-acyl-carrierprotein- → CO2 + 3-oxodecanoyl-acp + ACP | cytosol | 2.3.1.179, 2.3.1.180, 2.3.1.41 | 152331_._16_._peg_._1698 and 152331_._16_._peg_._1702 | -
Decanoyl-[acyl-carrier protein]:malonyl-CoA C-acyltransferase(decarboxylating, oxoacyl- and enoyl-reducing) | NADH + 2 H+ + (2E)-Decenoyl-[acp] → NAD + Decanoyl-ACP | cytosol | 1.3.1.9, 2.3.1.86 | 152331_._16_._peg_._1708 | -
Butyryl-[acyl-carrier protein]:malonyl-CoA C-acyltransferase(decarboxylating, oxoacyl- and enoyl-reducing) | NADH + 2 H+ + But-2-enoyl-[acyl-carrier protein] → NAD + Butyryl-ACP | cytosol | 1.3.1.9, 2.3.1.86 | 152331_._16_._peg_._1708 | -
rxn07579 | NADH + H+ + (2E)-Octadecenoyl-[acp] ⇌ NAD + Stearoyl-[acyl-carrier protein] | cytosol | 1.3.1.-, 1.3.1.9 | 152331_._16_._peg_._1708 | -
Octanoyl-[acyl-carrier protein]:malonyl-CoA C-acyltransferase(decarboxylating, oxoacyl- and enoyl-reducing) | NADH + H+ + (2E)-Octenoyl-[acp] → NAD + Octanoyl-ACP | cytosol | 1.3.1.9, 2.3.1.86 | 152331_._16_._peg_._1708 | -
Hexadecanoyl-[acyl-carrier protein]:malonyl-CoA C-acyltransferase(decarboxylating, oxoacyl- and enoyl-reducing) | NADH + H+ + (2E)-Hexadecenoyl-[acp] → NAD + hexadecanoyl-acp | cytosol | 1.3.1.9, 2.3.1.86 | 152331_._16_._peg_._1708 | -
Tetradecanoyl-[acyl-carrier protein]:malonyl-CoA C-acyltransferase(decarboxylating, oxoacyl- and enoyl-reducing) | NADH + 2 H+ + (2E)-Tetradecenoyl-[acp] → NAD + Myristoyl-ACP | cytosol | 1.3.1.9, 2.3.1.86 | 152331_._16_._peg_._1708 | -
Hexanoyl-[acyl-carrier protein]:malonyl-CoA C-acyltransferase(decarboxylating, oxoacyl- and enoyl-reducing) | NADH + H+ + (2E)-Hexenoyl-[acp] → NAD + Hexanoyl-ACP | cytosol | 1.3.1.9, 2.3.1.86 | 152331_._16_._peg_._1708 | -

Genes: 152331_._16_._peg_._1698, 152331_._16_._peg_._1702, 152331_._16_._peg_._1708, 152331_._16_._peg_._1700

Subsystem: Fatty acid biosynthesis